One subsystem of EMBL GEMs Numidum massiliense mt3, a genome-scale metabolic model of Numidum massiliense mt3: 4 reactions and 4 genes.
The model file names no subsystems; reactions are grouped by the subsystem or pathway that their identifiers have in BiGG, VMH, KEGG or MetaCyc, so a group may be only a fragment of its pathway.

1. 2-oxoglutarate synthase (rev), EC 1.2.7.3
   2-Oxoglutarate + CoA + H+ + Oxidized ferredoxin → CO2 + Succinyl-CoA + Reduced ferredoxin  (cytosol)
   Genes: WP_054950617.1 and WP_054950618.1

2. Pyruvate carboxylase, EC 6.4.1.1
   ATP + Bicarbonate + Pyruvate → ADP + H+ + Oxaloacetate + Phosphate  (cytosol)
   Genes: WP_054949429.1

3. Pyruvate dehydrogenase (dihydrolipoamide dehydrogenase) reversible, EC 1.8.1.4
   NAD+ + Dihydrolipoamide → H+ + NADH + Lipoamide  (cytosol)
   Genes: WP_054948893.1

4. Oxoglutarate dehydrogenase (lipoamide), EC 1.2.4.2
   2-Oxoglutarate + H+ + Lipoamide ⇌ CO2 + S Succinyldihydrolipoamide  (cytosol)

Genes: WP_054950617.1, WP_054950618.1, WP_054949429.1, WP_054948893.1

Subsystem: TCA cycle